# Styrene degradation - Alteromonas sp. CI.11.F.A3
KEGG pathway altf00643
Organism: Alteromonas sp. CI.11.F.A3 (Prokaryotes > Bacteria > other Gammaproteobacteria > Alteromonas)
Derived from the reference map by orthology, which does not show that the pathway is active here.
Only part of this genome's gene assignments is listed here.
Class: Metabolism > Xenobiotics biodegradation and metabolism

Reactions
- 4-Maleylacetoacetate <=> 4-Fumarylacetoacetate (R03181, EC 5.2.1.2). Catalysed by maleylacetoacetate isomerase: maiA (R1T43_15390).
